KBase model GCF_000023845.1: Exchange and demand reactions
Organism: Cryptobacterium curtum DSM 15641
66 reactions.

Boundary reactions, extracellular space, leaves the system: Arsenate; Gly-Gln; L-Alanine; CO2; Vitamin B12r; L-Arginine; Gly-Tyr; Gly-Phe; Riboflavin; Ornithine; ala-L-asp-L; Gly-Cys; Gly-Leu; ala-L-glu-L; Nitrate; D-Methionine; Hg2+; gly-glu-L; met-L-ala-L; HYXN; L-methionine R-oxide; Ala-His; Uracil; Gly-Met; Taurine; Aminoethanol; Cys-Gly; Formate; ala-L-Thr-L; BIOT; Ala-Gln; Cd2+; Arsenite; Cbl; L-alanylglycine; Ala-Leu; gly-pro-L; L-Methionine S-oxide; L-Glutamate; gly-asp-L; PPi; Vitamin B12; Pb; gly-asn-L; L-Methionine; L-Proline.
Boundary reactions, extracellular space, both ways: Fe2+; Co2+; Zn2+; Mg; Mn2+; Cl-; Molybdate; fe3; D-Glucose; NH3; Na+; Phosphate; Ca2+; K+; O2; H+; H2O; Cu2+; Sulfate.
Boundary reactions, cytosol, leaves the system: Biomass.